Biosynthesis of cofactors - Vagococcus penaei
KEGG pathway vpi01240
Organism: Vagococcus penaei (Prokaryotes > Bacteria > Bacilli > Vagococcus)
The steps and any description are KEGG's general ones. This genome's genes are matched to them by orthology.
Class: Pathway map

Coenzyme A biosynthesis, pantothenate => CoA (module M00120, complete in this genome):
1. Pantothenate => D-4'-Phosphopantothenate. ATP + Pantothenate <=> ADP + D-4'-Phosphopantothenate (R03018, EC 2.7.1.33). Catalysed by type I pantothenate kinase: BW732_04565.
2. D-4'-Phosphopantothenate => (R)-4'-Phosphopantothenoyl-L-cysteine. CTP + D-4'-Phosphopantothenate + L-Cysteine <=> CMP + Diphosphate + (R)-4'-Phosphopantothenoyl-L-cysteine (R04231, EC 6.3.2.5). Catalysed by phosphopantothenate---cysteine ligase (CTP): BW732_07015.
3. (R)-4'-Phosphopantothenoyl-L-cysteine => Pantetheine 4'-phosphate. (R)-4'-Phosphopantothenoyl-L-cysteine <=> Pantetheine 4'-phosphate + CO2 (R03269, EC 4.1.1.36). Catalysed by phosphopantothenoylcysteine decarboxylase: BW732_07010.
4. Pantetheine 4'-phosphate => Dephospho-CoA. ATP + Pantetheine 4'-phosphate <=> Diphosphate + Dephospho-CoA (R03035, EC 2.7.7.3). Catalysed by pantetheine-phosphate adenylyltransferase: BW732_02630.
5. Dephospho-CoA => CoA. ATP + Dephospho-CoA <=> ADP + CoA (R00130, EC 2.7.1.24). Catalysed by dephospho-CoA kinase: BW732_00765.

C1-unit interconversion, prokaryotes (module M00140, complete in this genome):
1. Tetrahydrofolate => 5,10-Methylenetetrahydrofolate. 5,10-Methylenetetrahydrofolate + Glycine + H2O <=> Tetrahydrofolate + L-Serine (R00945, EC 2.1.2.1). Catalysed by glycine hydroxymethyltransferase: glyA (BW732_09595).
2. 5,10-Methylenetetrahydrofolate <=> 5,10-Methenyltetrahydrofolate. 5,10-Methylenetetrahydrofolate + NADP+ <=> 5,10-Methenyltetrahydrofolate + NADPH (R01220, EC 1.5.1.5). Catalysed by methylenetetrahydrofolate dehydrogenase (NADP+) / methenyltetrahydrofolate cyclohydrolase: BW732_09330.
3. 5,10-Methenyltetrahydrofolate <=> 10-Formyltetrahydrofolate. 5,10-Methenyltetrahydrofolate + H2O <=> 10-Formyltetrahydrofolate + H+ (R01655, EC 3.5.4.9). Catalysed by methylenetetrahydrofolate dehydrogenase (NADP+) / methenyltetrahydrofolate cyclohydrolase: BW732_09330.
4. 10-Formyltetrahydrofolate => Tetrahydrofolate. Tetrahydrofolate + Formate + ATP <=> ADP + Orthophosphate + 10-Formyltetrahydrofolate (R00943, EC 6.3.4.3). Catalysed by formate--tetrahydrofolate ligase: BW732_11035.

Menaquinone biosynthesis, chorismate (+ polyprenyl-PP) => menaquinol (module M00116, partly present):
1. Chorismate <=> Isochorismate (R01717, EC 5.4.4.2). Catalysed by menaquinone-specific isochorismate synthase: BW732_05300.
2. Isochorismate => 2-Succinyl-5-enolpyruvyl-6-hydroxy-3-cyclohexene-1-carboxylate. Isochorismate + 2-Oxoglutarate <=> 2-Succinyl-5-enolpyruvyl-6-hydroxy-3-cyclohexene-1-carboxylate + CO2 (R08165, EC 2.2.1.9). Catalysed by 2-succinyl-5-enolpyruvyl-6-hydroxy-3-cyclohexene-1-carboxylate synthase: BW732_05295.
3. 2-Succinyl-5-enolpyruvyl-6-hydroxy-3-cyclohexene-1-carboxylate => (1R,6R)-6-Hydroxy-2-succinylcyclohexa-2,4-diene-1-carboxylate. 2-Succinyl-5-enolpyruvyl-6-hydroxy-3-cyclohexene-1-carboxylate <=> (1R,6R)-6-Hydroxy-2-succinylcyclohexa-2,4-diene-1-carboxylate + Pyruvate (R08166, EC 4.2.99.20). Catalysed by 2-succinyl-6-hydroxy-2,4-cyclohexadiene-1-carboxylate synthase: BW732_05290.
4. (1R,6R)-6-Hydroxy-2-succinylcyclohexa-2,4-diene-1-carboxylate => 2-Succinylbenzoate. 2-Succinylbenzoate + H2O <=> (1R,6R)-6-Hydroxy-2-succinylcyclohexa-2,4-diene-1-carboxylate (R04031, EC 4.2.1.113). Catalysed by o-succinylbenzoate synthase: BW732_05285.
5. 2-Succinylbenzoate => 2-Succinylbenzoyl-CoA. ATP + 2-Succinylbenzoate + CoA <=> AMP + Diphosphate + 2-Succinylbenzoyl-CoA (R04030, EC 6.2.1.26). Catalysed by o-succinylbenzoate---CoA ligase: BW732_05305.
6. 2-Succinylbenzoyl-CoA => 1,4-Dihydroxy-2-naphthoyl-CoA. 2-Succinylbenzoyl-CoA <=> 1,4-Dihydroxy-2-naphthoyl-CoA + H2O (R07263, EC 4.1.3.36). Catalysed by naphthoate synthase: BW732_05310.
7. 1,4-Dihydroxy-2-naphthoyl-CoA => 1,4-Dihydroxy-2-naphthoate. 1,4-Dihydroxy-2-naphthoyl-CoA + H2O <=> 1,4-Dihydroxy-2-naphthoate + CoA (R07262, EC 3.1.2.28). Catalysed by 1,4-dihydroxy-2-naphthoyl-CoA hydrolase: BW732_05315.
8. 1,4-Dihydroxy-2-naphthoate + all-trans-Polyprenyl diphosphate => Demethylmenaquinol. all-trans-Polyprenyl diphosphate + 1,4-Dihydroxy-2-naphthoate <=> Demethylmenaquinol + Diphosphate + CO2 (R10757, EC 2.5.1.74). Catalysed by 1,4-dihydroxy-2-naphthoate polyprenyltransferase: BW732_04300, BW732_06555.
9. Demethylmenaquinol => Menaquinol. Reaction R09736. No gene is listed for this step.

De novo pyrimidine biosynthesis, glutamine (+ PRPP) => UMP (module M00051, partly present):
1. L-Glutamine => Carbamoyl phosphate. 2 ATP + L-Glutamine + HCO3- + H2O <=> 2 ADP + Orthophosphate + L-Glutamate + Carbamoyl phosphate (R00575, EC 6.3.5.5). Catalysed by carbamoyl-phosphate synthase large subunit: BW732_00445; carbamoyl-phosphate synthase small subunit: BW732_00440.
2. Carbamoyl phosphate => N-Carbamoyl-L-aspartate. Carbamoyl phosphate + L-Aspartate <=> Orthophosphate + N-Carbamoyl-L-aspartate (R01397, EC 2.1.3.2). Catalysed by aspartate carbamoyltransferase catalytic subunit: BW732_00430.
3. N-Carbamoyl-L-aspartate => (S)-Dihydroorotate. (S)-Dihydroorotate + H2O <=> N-Carbamoyl-L-aspartate (R01993, EC 3.5.2.3). Catalysed by dihydroorotase: BW732_00435.
4. (S)-Dihydroorotate => Orotate. (S)-Dihydroorotate + NAD+ <=> Orotate + H+ + NADH (R01869, EC 1.3.1.14). Catalysed by dihydroorotate dehydrogenase electron transfer subunit: BW732_00450; dihydroorotate dehydrogenase (NAD+) catalytic subunit: BW732_00455.
5. Orotate + 5-Phospho-alpha-D-ribose 1-diphosphate => Orotidine 5'-phosphate. Orotidine 5'-phosphate + Diphosphate <=> Orotate + 5-Phospho-alpha-D-ribose 1-diphosphate (R01870, EC 2.4.2.10). Catalysed by orotate phosphoribosyltransferase: BW732_00465.
6. Orotidine 5'-phosphate => UMP. Orotidine 5'-phosphate <=> UMP + CO2 (R00965, EC 4.1.1.23). Catalysed by orotidine-5'-phosphate decarboxylase: BW732_00460.

Pimeloyl-ACP biosynthesis, BioC-BioH pathway, malonyl-ACP => pimeloyl-ACP (module M00572, partly present):
1. Malonyl-[acyl-carrier protein] => Malonyl-[acp] methyl ester. Reaction R09543. No gene is listed for this step.
2. Malonyl-[acp] methyl ester => 3-Ketoglutaryl-[acp] methyl ester. Malonyl-[acp] methyl ester + Malonyl-[acyl-carrier protein] <=> 3-Ketoglutaryl-[acp] methyl ester + CO2 + Acyl-carrier protein (R10115, EC 2.3.1.179). Catalysed by 3-oxoacyl-[acyl-carrier-protein] synthase II: BW732_11345.
3. 3-Ketoglutaryl-[acp] methyl ester => 3-Hydroxyglutaryl-[acp] methyl ester. 3-Ketoglutaryl-[acp] methyl ester + NADPH + H+ <=> 3-Hydroxyglutaryl-[acp] methyl ester + NADP+ (R10116, EC 1.1.1.100). Catalysed by 3-oxoacyl-[acyl-carrier protein] reductase: BW732_11340.
4. 3-Hydroxyglutaryl-[acp] methyl ester => Enoylglutaryl-[acp] methyl ester. 3-Hydroxyglutaryl-[acp] methyl ester <=> Enoylglutaryl-[acp] methyl ester + H2O (R10117, EC 4.2.1.59). Catalysed by 3-hydroxyacyl-[acyl-carrier-protein] dehydratase: BW732_11355.
5. Enoylglutaryl-[acp] methyl ester => Glutaryl-[acp] methyl ester. Reaction R10118. No gene is listed for this step.
6. Glutaryl-[acp] methyl ester => 3-Ketopimeloyl-[acp] methyl ester. Glutaryl-[acp] methyl ester + Malonyl-[acyl-carrier protein] <=> 3-Ketopimeloyl-[acp] methyl ester + CO2 + Acyl-carrier protein (R10119, EC 2.3.1.179). Catalysed by 3-oxoacyl-[acyl-carrier-protein] synthase II: BW732_11345.
7. 3-Ketopimeloyl-[acp] methyl ester => 3-Hydroxypimeloyl-[acp] methyl ester. 3-Ketopimeloyl-[acp] methyl ester + NADPH + H+ <=> 3-Hydroxypimeloyl-[acp] methyl ester + NADP+ (R10120, EC 1.1.1.100). Catalysed by 3-oxoacyl-[acyl-carrier protein] reductase: BW732_11340.
8. 3-Hydroxypimeloyl-[acp] methyl ester => Enoylpimeloyl-[acp] methyl ester. 3-Hydroxypimeloyl-[acp] methyl ester <=> Enoylpimeloyl-[acp] methyl ester + H2O (R10121, EC 4.2.1.59). Catalysed by 3-hydroxyacyl-[acyl-carrier-protein] dehydratase: BW732_11355.
9. Enoylpimeloyl-[acp] methyl ester => Pimeloyl-[acyl-carrier protein] methyl ester. Reaction R10122. No gene is listed for this step.
10. Pimeloyl-[acyl-carrier protein] methyl ester => Pimeloyl-[acyl-carrier protein]. Reaction R09725. No gene is listed for this step.

Adenine ribonucleotide biosynthesis, IMP => ADP,ATP (module M00049, partly present):
1. IMP => N6-(1,2-Dicarboxyethyl)-AMP. GTP + IMP + L-Aspartate <=> GDP + Orthophosphate + N6-(1,2-Dicarboxyethyl)-AMP (R01135, EC 6.3.4.4). Catalysed by adenylosuccinate synthase: BW732_06515.
2. N6-(1,2-Dicarboxyethyl)-AMP => AMP. N6-(1,2-Dicarboxyethyl)-AMP <=> Fumarate + AMP (R01083, EC 4.3.2.2). Catalysed by adenylosuccinate lyase: BW732_02825.
3. AMP => ADP. ATP + AMP <=> 2 ADP (R00127, EC 2.7.4.3). Catalysed by adenylate kinase: BW732_06040.
4. ADP => ATP. Reaction R00331. No gene is listed for this step.

Pyrimidine ribonucleotide biosynthesis, UMP => UDP/UTP,CDP/CTP (module M00052, partly present):
1. UMP <=> UDP. ATP + UMP <=> ADP + UDP (R00158, EC 2.7.4.22). Catalysed by uridylate kinase: BW732_02540.
2. UDP <=> UTP. Reaction R00156. No gene is listed for this step.
3. UTP => CTP. ATP + UTP + Ammonia <=> ADP + Orthophosphate + CTP (R00571, EC 6.3.4.2). Catalysed by CTP synthase: BW732_01635. Alternatively: ATP + UTP + L-Glutamine + H2O <=> ADP + Orthophosphate + CTP + L-Glutamate (R00573, EC 6.3.4.2). Catalysed by CTP synthase: BW732_01635.
4. CTP <=> CDP. Reaction R00570. No gene is listed for this step.

Further reactions:
* L-Glutamate => L-Glutamyl-tRNA(Glu). tRNA(Glu) + L-Glutamate + ATP <=> L-Glutamyl-tRNA(Glu) + Diphosphate + AMP (R05578, EC 6.1.1.24). Catalysed by nondiscriminating glutamyl-tRNA synthetase: BW732_04460.
* Coproporphyrinogen III => Protoporphyrinogen IX. Coproporphyrinogen III + 2 S-Adenosyl-L-methionine <=> Protoporphyrinogen IX + 2 CO2 + 2 L-Methionine + 2 5'-Deoxyadenosine (R06895, EC 1.3.98.3). Catalysed by oxygen-independent coproporphyrinogen III oxidase: BW732_01525.
* Riboflavin => FMN. ATP + Riboflavin <=> ADP + FMN (R00549, EC 2.7.1.26). Catalysed by riboflavin kinase / FMN adenylyltransferase: BW732_01535.
* FMN => FAD. ATP + FMN <=> Diphosphate + FAD (R00161, EC 2.7.7.2). Catalysed by riboflavin kinase / FMN adenylyltransferase: BW732_01535.
* Adenylyl-[sulfur-carrier protein] => Thiocarboxy-[sulfur-carrier protein]. [Enzyme]-S-sulfanylcysteine + Adenylyl-[sulfur-carrier protein] + Reduced acceptor <=> AMP + Thiocarboxy-[sulfur-carrier protein] + [Enzyme]-cysteine + Acceptor (R07461, EC 2.8.1.4). Catalysed by tRNA uracil 4-sulfurtransferase: BW732_09165.
* 4-Amino-2-methyl-5-(phosphooxymethyl)pyrimidine => 4-Amino-5-hydroxymethyl-2-methylpyrimidine diphosphate. ATP + 4-Amino-2-methyl-5-(phosphooxymethyl)pyrimidine <=> ADP + 4-Amino-5-hydroxymethyl-2-methylpyrimidine diphosphate (R04509, EC 2.7.4.7). Catalysed by hydroxymethylpyrimidine/phosphomethylpyrimidine kinase: BW732_00100.
* 4-Amino-5-hydroxymethyl-2-methylpyrimidine diphosphate + 2-(2-Carboxy-4-methylthiazol-5-yl)ethyl phosphate => Thiamin monophosphate. 4-Amino-5-hydroxymethyl-2-methylpyrimidine diphosphate + 2-(2-Carboxy-4-methylthiazol-5-yl)ethyl phosphate <=> Thiamin monophosphate + Diphosphate + CO2 (R10712, EC 2.5.1.3). Catalysed by thiamine-phosphate pyrophosphorylase: BW732_00095.
* Nicotinate D-ribonucleotide => Deamino-NAD+. ATP + Nicotinate D-ribonucleotide <=> Diphosphate + Deamino-NAD+ (R03005, EC 2.7.7.18). Catalysed by nicotinate-nucleotide adenylyltransferase: nadD (BW732_02705).
* Deamino-NAD+ => NAD+. ATP + Deamino-NAD+ + Ammonia <=> AMP + Diphosphate + NAD+ (R00189, EC 6.3.1.5). Catalysed by NAD+ synthase: BW732_09050.
* D-Fructose 6-phosphate => D-Mannose 6-phosphate. D-Mannose 6-phosphate <=> D-Fructose 6-phosphate (R00772, EC 5.3.1.8). Catalysed by mannose-6-phosphate isomerase: BW732_02075.
* 7,8-Dihydroneopterin => 6-(Hydroxymethyl)-7,8-dihydropterin. 7,8-Dihydroneopterin <=> Glycolaldehyde + 6-(Hydroxymethyl)-7,8-dihydropterin (R03504, EC 4.1.2.25). Catalysed by 7,8-dihydroneopterin aldolase/epimerase/oxygenase: BW732_02250.
* 6-(Hydroxymethyl)-7,8-dihydropterin => Dihydropteroate. 6-(Hydroxymethyl)-7,8-dihydropterin + 4-Aminobenzoate <=> Dihydropteroate + H2O (R03066, EC 2.5.1.15). Catalysed by dihydropteroate synthase: BW732_02230.
* 6-Hydroxymethyl-7,8-dihydropterin diphosphate => Dihydropteroate. 6-Hydroxymethyl-7,8-dihydropterin diphosphate + 4-Aminobenzoate <=> Diphosphate + Dihydropteroate (R03067, EC 2.5.1.15). Catalysed by dihydropteroate synthase: BW732_02230.
* Dihydropteroate => Dihydrofolate. ATP + Dihydropteroate + L-Glutamate <=> ADP + Orthophosphate + Dihydrofolate (R02237, EC 6.3.2.12, 6.3.2.17). Catalysed by dihydrofolate synthase / folylpolyglutamate synthase: BW732_09235.
* Dihydrofolate <=> Tetrahydrofolate. Tetrahydrofolate + NAD+ <=> Dihydrofolate + NADH + H+ (R00936, EC 1.5.1.3). Catalysed by dihydrofolate reductase: BW732_11220.
* Dihydrofolate <=> Tetrahydrofolate. Tetrahydrofolate + NADP+ <=> Dihydrofolate + NADPH + H+ (R00939, EC 1.5.1.3). Catalysed by dihydrofolate reductase: BW732_11220.
* D-Glucose 1-phosphate => UDP-glucose. UTP + D-Glucose 1-phosphate <=> Diphosphate + UDP-glucose (R00289, EC 2.7.7.9). Catalysed by UTP--glucose-1-phosphate uridylyltransferase: BW732_08865.
* 2-Dehydropantoate => (R)-Pantoate. (R)-Pantoate + NADP+ <=> 2-Dehydropantoate + NADPH + H+ (R02472, EC 1.1.1.169). Catalysed by 2-dehydropantoate 2-reductase: BW732_11010.
* Thiamine => Thiamin diphosphate. ATP + Thiamine <=> AMP + Thiamin diphosphate (R00619, EC 2.7.6.2). Catalysed by thiamine pyrophosphokinase: BW732_07435.
* L-Valine <=> 3-Methyl-2-oxobutanoic acid. L-Valine + 2-Oxoglutarate <=> 3-Methyl-2-oxobutanoic acid + L-Glutamate (R01214, EC 2.6.1.42). Catalysed by branched-chain amino acid aminotransferase: BW732_03840.
* 3-Aminopropanal => beta-Alanine. 3-Aminopropanal + NAD+ + H2O <=> beta-Alanine + NADH + H+ (R00904, EC 1.2.1.3). Catalysed by aldehyde dehydrogenase (NAD+): BW732_09025, BW732_11065.
* Dihydrolipoylprotein => Enzyme N6-(dihydrolipoyl)lysine. Dihydrolipoylprotein + Lipoyl-carrier protein E2 <=> Glycine cleavage system H + Enzyme N6-(dihydrolipoyl)lysine (R12432, EC 2.3.1.204). Catalysed by lipoyl-[GcvH]:protein N-lipoyltransferase: BW732_09005.
* L-Glutamate => gamma-L-Glutamyl-L-cysteine. ATP + L-Glutamate + L-Cysteine <=> ADP + Orthophosphate + gamma-L-Glutamyl-L-cysteine (R00894, EC 6.3.2.2). Catalysed by glutamate---cysteine ligase: BW732_00885, BW732_07550.
* Chorismate => 4-Amino-4-deoxychorismate. Chorismate + L-Glutamine <=> 4-Amino-4-deoxychorismate + L-Glutamate (R01716, EC 2.6.1.85). Catalysed by para-aminobenzoate synthetase / 4-amino-4-deoxychorismate lyase: BW732_02260.
* 4-Amino-4-deoxychorismate => 4-Aminobenzoate. 4-Amino-4-deoxychorismate <=> 4-Aminobenzoate + Pyruvate (R05553, EC 4.1.3.38). Catalysed by para-aminobenzoate synthetase / 4-amino-4-deoxychorismate lyase: BW732_02260.
* Phylloquinone => Phylloquinol. Phylloquinone + NADH + H+ <=> Phylloquinol + NAD+ (R03816, EC 1.6.5.2). Catalysed by NAD(P)H dehydrogenase (quinone): BW732_10850.
* GTP => 7,8-Dihydroneopterin 3'-triphosphate. GTP + H2O <=> 7,8-Dihydroneopterin 3'-triphosphate + Formate (R00424, EC 3.5.4.16). Catalysed by GTP cyclohydrolase IA: BW732_02240.
* 4-Methyl-5-(2-phosphooxyethyl)thiazole + 4-Amino-5-hydroxymethyl-2-methylpyrimidine diphosphate => Thiamin monophosphate. 4-Amino-5-hydroxymethyl-2-methylpyrimidine diphosphate + 4-Methyl-5-(2-phosphooxyethyl)thiazole <=> Diphosphate + Thiamin monophosphate (R03223, EC 2.5.1.3). Catalysed by thiamine-phosphate pyrophosphorylase: BW732_00095.
* Menaquinone => Menaquinol. Menaquinone + H+ + NADH <=> Menaquinol + NAD+ (R02964, EC 1.6.5.2). Catalysed by NAD(P)H dehydrogenase (quinone): BW732_10850.
* NAD+ => NADP+. ATP + NAD+ <=> ADP + NADP+ (R00104, EC 2.7.1.23). Catalysed by NAD+ kinase: BW732_07975.
* Dihydrofolate <=> Folate. Dihydrofolate + NAD+ <=> Folate + NADH + H+ (R02235, EC 1.5.1.3). Catalysed by dihydrofolate reductase: BW732_11220.
* Folate => Tetrahydrofolate. Tetrahydrofolate + 2 NAD+ <=> Folate + 2 NADH + 2 H+ (R00937, EC 1.5.1.3). Catalysed by dihydrofolate reductase: BW732_11220.
* Tetrahydrofolate <=> THF-L-glutamate. ATP + Tetrahydrofolate + L-Glutamate <=> ADP + Orthophosphate + THF-L-glutamate (R00942, EC 6.3.2.17). Catalysed by dihydrofolate synthase / folylpolyglutamate synthase: BW732_09235.
* Folate => Tetrahydrofolate. Tetrahydrofolate + 2 NADP+ <=> Folate + 2 NADPH + 2 H+ (R00940, EC 1.5.1.3). Catalysed by dihydrofolate reductase: BW732_11220.
* Dihydrofolate <=> Folate. Dihydrofolate + NADP+ <=> Folate + NADPH + H+ (R02236, EC 1.5.1.3). Catalysed by dihydrofolate reductase: BW732_11220.
* Thiamine => 5-(2-Hydroxyethyl)-4-methylthiazole + 4-Amino-5-hydroxymethyl-2-methylpyrimidine. Thiamine + H2O <=> 4-Amino-5-hydroxymethyl-2-methylpyrimidine + 5-(2-Hydroxyethyl)-4-methylthiazole + H+ (R02133, EC 3.5.99.2). Catalysed by thiaminase (transcriptional activator TenA): BW732_00080.
* 4-Amino-5-hydroxymethyl-2-methylpyrimidine => 4-Amino-2-methyl-5-(phosphooxymethyl)pyrimidine. ATP + 4-Amino-5-hydroxymethyl-2-methylpyrimidine <=> ADP + 4-Amino-2-methyl-5-(phosphooxymethyl)pyrimidine (R03471, EC 2.7.1.49). Catalysed by hydroxymethylpyrimidine/phosphomethylpyrimidine kinase: BW732_00100.
* 5-(2-Hydroxyethyl)-4-methylthiazole => 4-Methyl-5-(2-phosphooxyethyl)thiazole. ATP + 5-(2-Hydroxyethyl)-4-methylthiazole <=> ADP + 4-Methyl-5-(2-phosphooxyethyl)thiazole (R04448, EC 2.7.1.50). Catalysed by hydroxyethylthiazole kinase: BW732_00090.
* Enzyme N6-(dihydrolipoyl)lysine <=> Enzyme N6-(lipoyl)lysine. Enzyme N6-(dihydrolipoyl)lysine + NAD+ <=> Enzyme N6-(lipoyl)lysine + NADH + H+ (R07618, EC 1.8.1.4). Catalysed by dihydrolipoyl dehydrogenase: BW732_01650, BW732_03270, BW732_10980.
* Pyridoxal <=> Pyridoxal phosphate. ATP + Pyridoxal <=> ADP + Pyridoxal phosphate (R00174, EC 2.7.1.35). Catalysed by pyridoxine kinase: BW732_02670, BW732_05740, BW732_08795.
* L-Methionine => S-Adenosyl-L-methionine. Orthophosphate + Diphosphate + S-Adenosyl-L-methionine <=> ATP + L-Methionine + H2O (R00177, EC 2.5.1.6). Catalysed by S-adenosylmethionine synthetase: BW732_06725.
* Nicotinate => Nicotinate D-ribonucleotide. Nicotinate D-ribonucleotide + Diphosphate + ADP + Orthophosphate <=> Nicotinate + 5-Phospho-alpha-D-ribose 1-diphosphate + ATP + H2O + H+ (R01724, EC 6.3.4.21). Catalysed by nicotinate phosphoribosyltransferase: BW732_02100.
* Pyridoxine <=> Pyridoxine phosphate. ATP + Pyridoxine <=> ADP + Pyridoxine phosphate (R01909, EC 2.7.1.35). Catalysed by pyridoxine kinase: BW732_02670, BW732_05740, BW732_08795.
* L-Cysteine => [Enzyme]-S-sulfanylcysteine. [Enzyme]-cysteine + L-Cysteine <=> [Enzyme]-S-sulfanylcysteine + L-Alanine (R07460, EC 2.8.1.7). Catalysed by cysteine desulfurase: BW732_09160, BW732_11100.
* Octanoic acid => [Lipoyl-carrier protein E2]-N6-octanoyl-L-lysine. ATP + Octanoic acid + Lipoyl-carrier protein E2 <=> [Lipoyl-carrier protein E2]-N6-octanoyl-L-lysine + AMP + Diphosphate (R12429, EC 6.3.1.20). Catalysed by lipoate---protein ligase: BW732_08580.
* 7,8-Dihydrobiopterin => Tetrahydrobiopterin. Tetrahydrobiopterin + NADP+ <=> 7,8-Dihydrobiopterin + NADPH + H+ (R11765, EC 1.5.1.3). Catalysed by dihydrofolate reductase: BW732_11220.
* THF-polyglutamate <=> THF-polyglutamate. ATP + THF-polyglutamate(n) + L-Glutamate <=> ADP + Orthophosphate + THF-polyglutamate(n+1) (R04241, EC 6.3.2.17). Catalysed by dihydrofolate synthase / folylpolyglutamate synthase: BW732_09235.

Other genes on the map:
* BW732_02245: 2-amino-4-hydroxy-6-hydroxymethyldihydropteridine diphosphokinase [K00950; EC 2.7.6.3]

Modules complete in this genome:
* C1-unit interconversion, prokaryotes (M00140)
* Coenzyme A biosynthesis, pantothenate => CoA (M00120)
